SRR9274800.asm1 (Gibbons-Lab/2021_microbiome_course_data): Butanoate metabolism
Organism: an organism or community that the file does not name
16 reactions and 9 genes.
The model file names no subsystems; reactions are grouped by the subsystem or pathway that their identifiers have in BiGG, VMH, KEGG or MetaCyc, so a group may be only a fragment of its pathway.

reaction | equation | compartment | EC | gene rule | PMID
Alcohol dehydrogenase (butanol) NADP depnedent | Butanol + NADP+ -> Butanal + H+ + NADPH | cytosol | 1.1.1.-, 1.1.1.1, 1.1.1.188, 1.1.1.2, 1.1.1.21 | k141_2_51 | -
Butanol synthase | Butanal + H+ + NADH <-> 1-Butanol + NAD+ | cytosol | 1.1.1.- | k141_2_51 | -
Butanol synthase (NADPH) | Butanal + H+ + NADPH -> 1-Butanol + NADP+ | cytosol | 1.1.1.-, 1.1.1.1, 1.1.1.188, 1.1.1.2, 1.1.1.21 | k141_16_97 or k141_2_51 | -
3-HYDROXYBUTYRATE-DEHYDROGENASE-RXN | (R)-3-Hydroxybutanoate + NAD+ <-> Acetoacetate + H+ + NADH | cytosol | 1.1.1.30 | k141_40_31 | -
BNOCA | Butanoyl-CoA + H+ + NADPH -> Butanal + CoA + NADP+ | cytosol | - | k141_2_51 | -
Butyryl-coA reductase (NADH) | Butanoyl-CoA + H+ + NADH -> Butanal + CoA + NAD+ | cytosol | 1.2.1.10, 1.2.1.57, 1.2.1.87 | k141_2_51 | -
Butyrate kinase | ATP + Butyrate (n-C4:0) <-> ADP + Butanoyl phosphate | cytosol | 2.7.2.7 | - | -
Phosphate butyryltransferase | Butanoyl-CoA + Phosphate <-> Butanoyl phosphate + CoA | cytosol | 2.3.1.19 | k141_86_7 | -
3-Hydroxybutanoyl-CoA:NADP+ oxidoreductase | Acetoacetyl-CoA + H+ + NADPH <-> (S)-3-Hydroxybutanoyl-CoA + NADP+ | cytosol | 1.1.1.157, 1.1.1.35 | k141_44_15 | -
HCO3 equilibration reaction | CO2 + H2O <-> H+ + Bicarbonate | cytosol | 4.2.1.1 | k141_58_48 (can also be spontaneous) | -
HMGL_2 | Hydroxymethylglutaryl CoA -> Acetoacetate + Acetyl-CoA | cytosol | - | k141_44_15 | -
AAAN | Acetaldehyde + Acetyl-CoA + H+ + NADH <-> S-acetoin + CoA + NAD+ | cytosol | - | k141_63_98 | -
Acetoin dehydrogenase | R Acetoin + NAD+ -> Diacetyl + H+ + NADH | cytosol | 1.1.1.303 | k141_41_117 | -
ACTD_1 | Diacetyl + NADH + H+ -> R Acetoin + NAD+ | cytosol | - | k141_54_15 | -
Acetoin dehydrogenase | R Acetoin + NADP+ -> Diacetyl + H+ + NADPH | cytosol | - | k141_41_117 | -
SAOR | Diacetyl + NADH + H+ -> S-acetoin + NAD+ | cytosol | - | k141_54_15 | -